One subsystem of Path2Models BMID000000140704, a genome-scale metabolic model of Mycobacterium sp. (strain MCS): 41 reactions and 101 genes.
The model assigns no subsystems; reactions are grouped by the KEGG pathway of their KEGG reaction, so a group may be only a fragment of its pathway. Arrows are two-way because the pipeline did not curate directions.

1. D-fructose-1,6-bisphosphate D-glyceraldehyde-3-phosphate-lyase (glycerone-phosphate-forming), EC 4.1.2.13
   D-fructofuranose 1,6-bisphosphate(4-) ⇌ D-glyceraldehyde 3-phosphate + glycerone phosphate  (intracellular)
   Genes: Mmcs_0503 or Mmcs_2704 or MetaCyc_GHQ8_507_MONOMER or MetaCyc_GHQ8_2722_MONOMER
   KEGG R01068, R01070

2. D-glyceraldehyde-3-phosphate:NAD+ oxidoreductase (phosphorylating), EC 1.2.1.12, 1.2.1.13, 1.2.1.59
   H(+) + NADH(2-) + 3-phosphonato-D-glyceroyl phosphate(4-) ⇌ D-glyceraldehyde 3-phosphate + NAD(+) + phosphate  (intracellular)
   Genes: Mmcs_2404 or MetaCyc_GHQ8_2422_MONOMER
   KEGG R01061

3. D-glyceraldehyde-3-phosphate aldose-ketose-isomerase, EC 5.3.1.1
   glycerone phosphate ⇌ D-glyceraldehyde 3-phosphate  (intracellular)
   Genes: Mmcs_2406 or MetaCyc_GHQ8_2424_MONOMER
   KEGG R01015

4. D-glyceraldehyde-3-phosphate:NADP+ oxidoreductase (phosphorylating), EC 1.2.1.13, 1.2.1.59
   H(+) + 3-phosphonato-D-glyceroyl phosphate(4-) + NADPH ⇌ NADP(+) + D-glyceraldehyde 3-phosphate + phosphate  (intracellular)
   Genes: Mmcs_2404
   KEGG R01063

5. D-glyceraldehyde-3-phosphate:ferredoxin oxidoreductase, EC 1.2.7.5, 1.2.7.6
   2 H(+) + 3-phospho-D-glycerate + 2 reduced ferredoxin ⇌ 2 oxidized ferredoxin + H2O + D-glyceraldehyde 3-phosphate  (intracellular)
   KEGG R07159

6. pyruvate:ferredoxin 2-oxidoreductase (CoA-acetylating), EC 1.2.7.-, 1.2.7.1
   H(+) + CO(2) + reduced ferredoxin + acetyl-CoA(4-) ⇌ CoA + oxidized ferredoxin + pyruvate  (intracellular)
   Genes: Mmcs_0631 or Mmcs_1091 or Mmcs_1092 or Mmcs_1093 or Mmcs_1249 or Mmcs_3362 or Mmcs_3624 or Mmcs_3625 or Mmcs_3626 or Mmcs_4865
   KEGG R01196

7. pyruvate:thiamin diphosphate acetaldehydetransferase (decarboxylating), EC 1.2.4.1, 2.2.1.6, 4.1.1.1
   H(+) + H(+) + pyruvate + Thiamine diphosphate ⇌ CO(2) + 2-Hydroxyethyl-ThPP  (intracellular)
   Genes: Mmcs_1091 or Mmcs_1092 or Mmcs_3362 or Mmcs_3625 or Mmcs_3626 or Mmcs_1906 or Mmcs_1907 or Mmcs_0631 or Mmcs_1093 or Mmcs_1249 or Mmcs_3624 or MetaCyc_GHQ8_3392_MONOMER or MetaCyc_GHQ8_1100_MONOMER or MetaCyc_GHQ8_3661_MONOMER
   KEGG R00014

8. R03270, EC 1.2.4.1
   H(+) + [Dihydrolipoyllysine-residue acetyltransferase] S-acetyldihydrolipoyllysine + Thiamine diphosphate ⇌ 2-Hydroxyethyl-ThPP + Enzyme N6-(lipoyl)lysine  (intracellular)
   Genes: Mmcs_1091 or Mmcs_1092 or Mmcs_3362 or Mmcs_3625 or Mmcs_3626 or Mmcs_0631 or Mmcs_1093 or Mmcs_1249 or Mmcs_3624
   KEGG R03270

9. enzyme N6-(dihydrolipoyl)lysine:NAD+ oxidoreductase, EC 1.8.1.4
   H(+) + NADH(2-) + Enzyme N6-(lipoyl)lysine ⇌ dihydrolipoylprotein + NAD(+)  (intracellular)
   Genes: Mmcs_0631 or Mmcs_1249 or Mmcs_3313 or Mmcs_3566 or Mmcs_3567 or Mmcs_1976 or Mmcs_1091 or Mmcs_1092 or Mmcs_1093 or Mmcs_3362 or Mmcs_3624 or Mmcs_3625 or Mmcs_3626
   KEGG R07618

10. acetyl-CoA:enzyme N6-(dihydrolipoyl)lysine S-acetyltransferase, EC 2.3.1.12
   dihydrolipoylprotein + acetyl-CoA(4-) ⇌ CoA + [Dihydrolipoyllysine-residue acetyltransferase] S-acetyldihydrolipoyllysine  (intracellular)
   Genes: Mmcs_1093 or Mmcs_3624 or Mmcs_0631 or Mmcs_1091 or Mmcs_1092 or Mmcs_1249 or Mmcs_3362 or Mmcs_3625 or Mmcs_3626
   KEGG R02569

11. Acetaldehyde:NAD+ oxidoreductase, EC 1.17.1.4, 1.2.1.18, 1.2.1.19, 1.2.1.21, 1.2.1.22, 1.2.1.24, 1.2.1.28, 1.2.1.3, 1.2.1.31, 1.2.1.32, 1.2.1.36, 1.2.1.39, 1.2.1.41, 1.2.1.46, 1.2.1.47, 1.2.1.48, 1.2.1.5, 1.2.1.69, 1.2.1.8, 1.5.1.12
   H2O + acetaldehyde + NAD(+) ⇌ 2 H(+) + NADH(2-) + acetate  (intracellular)
   Genes: Mmcs_0090 or Mmcs_0627 or Mmcs_1270 or Mmcs_4395 or Mmcs_4578 or MetaCyc_GHQ8_93_MONOMER or MetaCyc_GHQ8_200_MONOMER or MetaCyc_GHQ8_220_MONOMER or MetaCyc_GHQ8_618_MONOMER or MetaCyc_GHQ8_1674_MONOMER or MetaCyc_GHQ8_1793_MONOMER or MetaCyc_GHQ8_1796_MONOMER or MetaCyc_GHQ8_2022_MONOMER or MetaCyc_GHQ8_2560_MONOMER or MetaCyc_GHQ8_3713_MONOMER or MetaCyc_GHQ8_3755_MONOMER or MetaCyc_GHQ8_4441_MONOMER or MetaCyc_GHQ8_4629_MONOMER or MetaCyc_GHQ8_4835_MONOMER
   KEGG R00710

12. Acetate:CoA ligase (AMP-forming), EC 6.2.1.1
   diphosphate(3-) + AMP + acetyl-CoA(4-) ⇌ CoA + acetate + ATP  (intracellular)
   Genes: Mmcs_4438 or Mmcs_4809 or MetaCyc_GHQ8_4752_MONOMER or MetaCyc_GHQ8_4862_MONOMER
   KEGG R00235

13. Acetaldehyde:NADP+ oxidoreductase, EC 1.2.1.3, 1.2.1.4, 1.2.1.5
   H2O + NADP(+) + acetaldehyde ⇌ 2 H(+) + acetate + NADPH  (intracellular)
   Genes: Mmcs_0090 or Mmcs_0627 or Mmcs_1270 or Mmcs_4395 or Mmcs_4578
   KEGG R00711

14. Acetate:CoA ligase (ADP-forming), EC 6.2.1.13
   CoA + acetate + ATP ⇌ acetyl-CoA(4-) + ADP + phosphate  (intracellular)
   Genes: Mmcs_4438 or Mmcs_4809
   KEGG R00229

15. ethanol:NAD+ oxidoreductase, EC 1.1.1.1, 1.1.1.6, 1.1.1.71, 1.1.1.78
   H(+) + NADH(2-) + acetaldehyde ⇌ ethanol + NAD(+)  (intracellular)
   Genes: Mmcs_0111 or Mmcs_0137 or Mmcs_1096 or Mmcs_1713 or Mmcs_3225 or Mmcs_3405 or Mmcs_4585 or Mmcs_4651
   KEGG R00754

16. Ethanol:NADP+ oxidoreductase, EC 1.1.1.1, 1.1.1.184, 1.1.1.191, 1.1.1.2, 1.1.1.21, 1.1.1.215, 1.1.1.263, 1.1.1.265, 1.1.1.283, 1.1.1.71, 1.1.1.72, 1.1.1.79, 1.1.1.91
   H(+) + NADPH + acetaldehyde ⇌ ethanol + NADP(+)  (intracellular)
   Genes: Mmcs_0111 or Mmcs_0137 or Mmcs_1096 or Mmcs_1713 or Mmcs_3225 or Mmcs_3405 or Mmcs_4585 or Mmcs_4651
   KEGG R00746

17. ethanol:cytochrome c oxidoreductase, EC 1.1.2.8
   2 H(+) + 2 ferrocytochrome c + acetaldehyde ⇌ 2 ferricytochrome c + ethanol  (intracellular)
   Genes: Mmcs_0111 or Mmcs_0137 or Mmcs_1096 or Mmcs_1713 or Mmcs_3225 or Mmcs_3405 or Mmcs_4585 or Mmcs_4651
   KEGG R05198

18. ethanol:cytochrome c oxidoreductase, EC 1.1.2.7
   2 H(+) + 2 a reduced cytochrome cL + acetaldehyde ⇌ ethanol + 2 Cytochrome cL  (intracellular)
   Genes: Mmcs_0111 or Mmcs_0137 or Mmcs_1096 or Mmcs_1713 or Mmcs_3225 or Mmcs_3405 or Mmcs_4585 or Mmcs_4651
   KEGG R09127

19. (S)-Lactate:NAD+ oxidoreductase, EC 1.1.1.27
   H(+) + NADH(2-) + pyruvate ⇌ (S)-lactate + NAD(+)  (intracellular)
   Genes: Mmcs_0382 or MetaCyc_GHQ8_385_MONOMER
   KEGG R00703

20. GTP:oxaloacetate carboxy-lyase (adding GTP;phosphoenolpyruvate-forming), EC 4.1.1.32
   H(+) + oxaloacetate + GTP ⇌ CO(2) + GDP(2-) + phosphoenolpyruvate  (intracellular)
   Genes: Mmcs_0176 or Mmcs_2408 or MetaCyc_GHQ8_179_MONOMER
   KEGG R00431

21. ITP:oxaloacetate carboxy-lyase (adding ITP; phosphoenolpyruvate-forming), EC 4.1.1.32, 4.1.1.49
   H(+) + CO(2) + phosphoenolpyruvate + IDP ⇌ ITP(3-) + oxaloacetate  (intracellular)
   Genes: Mmcs_0176 or Mmcs_2408
   KEGG R00726

22. ATP:oxaloacetate carboxy-lyase (transphosphorylating;phosphoenolpyruvate-forming), EC 4.1.1.49
   CO(2) + ADP + phosphoenolpyruvate ⇌ ATP + oxaloacetate  (intracellular)
   Genes: Mmcs_0176 or Mmcs_2408
   KEGG R00341

23. ATP:pyruvate 2-O-phosphotransferase, EC 2.7.1.40
   pyruvate + ATP ⇌ H(+) + ADP + phosphoenolpyruvate  (intracellular)
   Genes: Mmcs_0383 or Mmcs_3042 or Mmcs_3552 or Mmcs_3406 or MetaCyc_GHQ8_386_MONOMER or MetaCyc_GHQ8_3068_MONOMER
   KEGG R00200

24. 2-phospho-D-glycerate hydro-lyase (phosphoenolpyruvate-forming), EC 4.2.1.11
   H2O + phosphoenolpyruvate ⇌ 2-phospho-D-glycerate  (intracellular)
   Genes: Mmcs_4240 or MetaCyc_GHQ8_4283_MONOMER
   KEGG R00658

25. 2-Phospho-D-glycerate 2,3-phosphomutase, EC 5.4.2.1, 5.4.2.4
   3-phospho-D-glycerate ⇌ 2-phospho-D-glycerate  (intracellular)
   Genes: Mmcs_0659 or Mmcs_1388 or Mmcs_3342 or Mmcs_3528 or Mmcs_4970 or Mmcs_5033 or MetaCyc_GHQ8_696_MONOMER or MetaCyc_GHQ8_3183_MONOMER or MetaCyc_GHQ8_3560_MONOMER or MetaCyc_GHQ8_4805_MONOMER or MetaCyc_GHQ8_5026_MONOMER or MetaCyc_GHQ8_5092_MONOMER or MetaCyc_GHQ8_664_MONOMER
   KEGG R01518

26. ATP:D-fructose-6-phosphate 1-phosphotransferase, EC 2.7.1.11
   H(+) + D-fructofuranose 1,6-bisphosphate(4-) + ADP ⇌ ATP + beta-D-fructofuranose 6-phosphate(2-)  (intracellular)
   Genes: Mmcs_1892 or Mmcs_3412 or Mmcs_4121 or MetaCyc_GHQ8_1904_MONOMER or MetaCyc_GHQ8_3442_MONOMER
   KEGG R00756, R04779

27. D-Fructose-1,6-bisphosphate 1-phosphohydrolase, EC 3.1.3.11
   H2O + D-fructofuranose 1,6-bisphosphate(4-) ⇌ beta-D-fructofuranose 6-phosphate(2-) + phosphate  (intracellular)
   Genes: Mmcs_4121 or Mmcs_1892 or Mmcs_3412 or MetaCyc_GHQ8_4163_MONOMER
   KEGG R00762, R04780

28. alpha-D-Glucose 6-phosphate ketol-isomerase, EC 5.3.1.9
   beta-D-fructofuranose 6-phosphate(2-) ⇌ alpha-D-glucose 6-phosphate(2-)  (intracellular)
   Genes: Mmcs_4334 or MetaCyc_GHQ8_4379_MONOMER
   KEGG R02740

29. alpha-D-Glucose 1-phosphate 1,6-phosphomutase, EC 5.4.2.10, 5.4.2.2, 5.4.2.5, 5.4.2.6, 5.4.2.8
   alpha-D-glucose 6-phosphate(2-) ⇌ alpha-D-glucose 1-phosphate(2-)  (intracellular)
   Genes: Mmcs_1728 or MetaCyc_GHQ8_1250_MONOMER or MetaCyc_GHQ8_1739_MONOMER
   KEGG R00959

30. alpha-D-Glucose 6-phosphate ketol-isomerase, EC 5.1.3.15, 5.3.1.9
   alpha-D-glucose 6-phosphate(2-) ⇌ beta-D-glucose 6-phosphate(2-)  (intracellular)
   Genes: Mmcs_4334
   KEGG R02739

31. D-glucose-6-phosphate aldose-ketose-isomerase, EC 5.3.1.9
   beta-D-fructofuranose 6-phosphate(2-) ⇌ beta-D-glucose 6-phosphate(2-)  (intracellular)
   Genes: Mmcs_4334 or MetaCyc_GHQ8_4379_MONOMER
   KEGG R00771, R03321

32. ATP:beta-D-glucose 6-phosphotransferase, EC 2.7.1.1, 2.7.1.2
   H(+) + beta-D-glucose 6-phosphate(2-) + ADP ⇌ beta-D-glucose + ATP  (intracellular)
   Genes: Mmcs_0965 or Mmcs_2186 or MetaCyc_GHQ8_974_MONOMER
   KEGG R01600

33. Polyphosphate:D-glucose 6-phosphotransferase, EC 2.7.1.63
   beta-D-glucose + an oligophosphate ⇌ an oligophosphate + beta-D-glucose 6-phosphate(2-)  (intracellular)
   Genes: Mmcs_2186 or Mmcs_0965
   KEGG R02187

34. Polyphosphate:D-glucose 6-phosphotransferase, EC 2.7.1.63
   an oligophosphate + alpha-D-glucose ⇌ an oligophosphate + alpha-D-glucose 6-phosphate(2-)  (intracellular)
   Genes: Mmcs_2186 or Mmcs_0965
   KEGG R02189

35. ATP:alpha-D-glucose 6-phosphotransferase, EC 2.7.1.1, 2.7.1.2
   H(+) + alpha-D-glucose 6-phosphate(2-) + ADP ⇌ ATP + alpha-D-glucose  (intracellular)
   Genes: Mmcs_0965 or Mmcs_2186
   KEGG R01786

36. alpha-D-Glucose 6-phosphate phosphohydrolase, EC 3.1.3.9
   H2O + alpha-D-glucose 6-phosphate(2-) ⇌ phosphate + alpha-D-glucose  (intracellular)
   Genes: Mmcs_0965 or Mmcs_2186
   KEGG R01788

37. ADP:D-glucose 6-phosphotransferase, EC 2.7.1.147
   H(+) + AMP + alpha-D-glucose 6-phosphate(2-) ⇌ ADP + alpha-D-glucose  (intracellular)
   Genes: Mmcs_0965 or Mmcs_2186
   KEGG R09085

38. D-glucose 1-epimerase, EC 5.1.3.3
   beta-D-glucose ⇌ alpha-D-glucose  (intracellular)
   Genes: MetaCyc_GHQ8_473_MONOMER
   KEGG R01602

39. ADP:D-glucose 6-phosphotransferase, EC 2.7.1.147
   H(+) + AMP + beta-D-glucose 6-phosphate(2-) ⇌ beta-D-glucose + ADP  (intracellular)
   Genes: Mmcs_0965 or Mmcs_2186
   KEGG R09086

40. ADP:D-fructose-6-phosphate 1-phosphotransferase, EC 2.7.1.146
   H(+) + AMP + D-fructofuranose 1,6-bisphosphate(4-) ⇌ ADP + beta-D-fructofuranose 6-phosphate(2-)  (intracellular)
   Genes: Mmcs_1892 or Mmcs_3412 or Mmcs_4121
   KEGG R05805, R09084

41. ATP:3-phospho-D-glycerate 1-phosphotransferase, EC 2.7.2.3
   3-phosphonato-D-glyceroyl phosphate(4-) + ADP ⇌ 3-phospho-D-glycerate + ATP  (intracellular)
   Genes: Mmcs_2405 or MetaCyc_GHQ8_2423_MONOMER
   KEGG R01512

Subsystem: Glycolysis / Gluconeogenesis